Terpenoid backbone biosynthesis in Bacteroides thetaiotaomicron
Subsystem of Bacteroides thetaiotaomicron 7330 (maitevs/proyecto_redes), a genome-scale metabolic model of Bacteroides thetaiotaomicron. It holds 5 reactions and 2 genes.
The model file names no subsystems; reactions are grouped by the subsystem or pathway that their identifiers have in BiGG, VMH, KEGG or MetaCyc, so a group may be only a fragment of its pathway.

- 2 H+ + NADPH + 1-hydroxy-2-methyl-2-(E)-butenyl 4-diphosphate <=> H2O + NADP+ + Dimethylallyl diphosphate in the cytosol. 4-hydroxy-3-methylbut-2-enyl diphosphate reductase (NADP), reversible, encoded by Bacteroides_thetaiotaomicron_7330___RAST_CDS_1004.
- 1-deoxy-D-xylulose 5-phosphate + H+ + NADPH <=> 2-C-methyl-D-erythritol 4-phosphate + NADP+ in the cytosol. 1-deoxy-D-xylulose reductoisomerase, reversible, encoded by Bacteroides_thetaiotaomicron_7330___RAST_CDS_1064.
- H+ + 1-hydroxy-2-methyl-2-(E)-butenyl 4-diphosphate + NADPH => H2O + Isopentenyl diphosphate + NADP+ in the cytosol. Isopentenyl-diphosphateNAD(P)+ oxidoreductase, encoded by Bacteroides_thetaiotaomicron_7330___RAST_CDS_1004.
- All-trans-Heptaprenyl diphosphate + Isopentenyl diphosphate => All-trans-Octaprenyl diphosphate + Diphosphate in the cytosol. All-trans-Heptaprenyltransferase, no gene assigned.
- Farnesyl diphosphate + 3 Isopentenyl diphosphate => All-trans-Hexaprenyl diphosphate + 3 Diphosphate in the cytosol. Hexaprenyl-pyrophosphate-synthase, no gene assigned.